One subsystem of Path2Models BMID000000141571, a genome-scale metabolic model of Corynebacterium diphtheriae (strain HC02): 8 reactions and 9 genes.
The model assigns no subsystems; reactions are grouped by the KEGG pathway of their KEGG reaction, so a group may be only a fragment of its pathway. Arrows are two-way because the pipeline did not curate directions.

1. ATP:(R)-glycerate 3-phosphotransferase, EC 2.7.1.31
   H(+) + 3-phospho-D-glycerate + ADP ⇌ D-glycerate + ATP  (intracellular)
   Genes: CDHC02_1435 or MetaCyc_GI5N_1472_MONOMER

2. acyl-CoA:1-acyl-sn-glycerol-3-phosphate 2-O-acyltransferase, EC 2.3.1.51
   a 1,2-diacylglycerol-3-phosphate + CoA ⇌ 1-acyl-sn-glycerol 3-phosphate + acyl-CoA  (intracellular)
   Genes: CDHC02_1503 or MetaCyc_GI5N_1540_MONOMER

3. acyl-CoA:sn-glycerol-3-phosphate 1-O-acyltransferase, EC 2.3.1.15
   CoA + 1-acyl-sn-glycerol 3-phosphate ⇌ acyl-CoA + sn-glycerol 3-phosphate(2-)  (intracellular)

4. ATP:glycerol 3-phosphotransferase, EC 2.7.1.30
   H(+) + sn-glycerol 3-phosphate(2-) + ADP ⇌ ATP + alditol  (intracellular)
   Genes: CDHC02_2096 or MetaCyc_GI5N_2155_MONOMER

5. glycerol:NAD+ 2-oxidoreductase, EC 1.1.1.1, 1.1.1.14, 1.1.1.287, 1.1.1.6, 1.1.99.22
   H(+) + NADH(2-) + glycerone ⇌ NAD(+) + alditol  (intracellular)
   Genes: CDHC02_1797

6. glycerol:NADP+ 2-oxidoreductase (glycerone-forming), EC 1.1.1.-, 1.1.1.156
   H(+) + glycerone + NADPH ⇌ NADP(+) + alditol  (intracellular)
   Genes: CDHC02_1797

7. sn-glycerol-3-phosphate phosphohydrolase, EC 3.1.3.21
   H2O + sn-glycerol 3-phosphate(2-) ⇌ alditol + phosphate  (intracellular)
   Genes: CDHC02_2096

8. ATP:glycerone phosphotransferase, EC 2.7.1.29
   H(+) + ADP + glycerone phosphate ⇌ ATP + glycerone  (intracellular)
   Genes: CDHC02_2199 or CDHC02_2200

Subsystem: Glycerolipid metabolism